Model Exported from COBRA Toolbox (hongzhonglu/yeast_GEM_multi_omics_analysis): Riboflavin metabolism
Organism: Saccharomyces cerevisiae S288C
11 reactions and 12 genes.

reaction | equation | compartment | EC | gene rule | PMID
3,4-dihydroxy-2-butanone-4-phosphate synthase | D-ribulose 5-phosphate → 2-hydroxy-3-oxobutyl phosphate + formate + H+ | cytoplasm | - | RIB3 | -
riboflavin synthase | 2-hydroxy-3-oxobutyl phosphate + 5-amino-6-(D-ribitylamino)uracil → 6,7-dimethyl-8-(1-D-ribityl)lumazine + H+ + 2 H2O + phosphate | cytoplasm | - | RIB4 | -
riboflavin synthase | 2 6,7-dimethyl-8-(1-D-ribityl)lumazine + H+ → 5-amino-6-(D-ribitylamino)uracil + riboflavin | cytoplasm | - | RIB5 | -
riboflavin-5-phosphate phosphohydrolase | FMN + H2O ⇌ phosphate + riboflavin | cytoplasm | - | DIA3 | -
acid phosphatase (secreted) | FMN + H2O → phosphate + riboflavin | cytoplasm | - | PHO5 or PHO11 or PHO3 or PHO12 | -
FMN adenylyltransferase | ATP + FMN + H+ → diphosphate + FAD | cytoplasm | - | FAD1 | -
GTP cyclohydrolase II | GTP + 3 H2O → 2,5-diamino-4-hydroxy-6-(5-phosphoribosylamino)pyrimidine + diphosphate + formate + 2 H+ | cytoplasm | - | RIB1 | -
2,5-diamino-6-ribosylamino-4(3H)-pyrimidinone 5'-phosphate reductase (NADPH) | 2,5-diamino-4-hydroxy-6-(5-phosphoribosylamino)pyrimidine + H+ + NADPH → 2,5-diamino-6-(5-phosphono)ribitylamino-4(3H)-pyrimidinone + NADP(+) | cytoplasm | - | RIB7 | -
2,5-diamino-6-ribitylamino-4(3H)-pyrimidinone 5'-phosphate deaminase | 2,5-diamino-6-(5-phosphono)ribitylamino-4(3H)-pyrimidinone + H+ + H2O → 5-amino-6-(5-phosphoribitylamino)uracil + ammonium | cytoplasm | - | RIB2 | -
pyrimidine phosphatase | 5-amino-6-(5-phosphoribitylamino)uracil + H2O → 5-amino-6-(D-ribitylamino)uracil + phosphate | cytoplasm | - | - | -
FMN adenylyltransferase | ATP + FMN + H+ → diphosphate + FAD | cytoplasm | - | FAD1 | -

Genes: RIB2, RIB7, RIB3, PHO5, PHO11, PHO3, PHO12, FAD1, RIB1, RIB4, RIB5, DIA3